AGORA2 Escherichia coli P0304777 15: Glycerophospholipid metabolism (part 1 of 2)
Organism: Escherichia coli P0304777 15
190 reactions and 28 genes.

- 14-methyl-hexa-decanoyl-ACP + CoA <-> acyl carrier protein + fa12coa,Anteiso-C17:0 CoA Anteisoheptadecanoyl-CoA in the cytosol. 14-methyl-hexa-decanoyl-ACP[acyl-carrier-protein] transferase (EC 2.3.1.180), encoded by ECP030477715_RS08060.
- 2-methylbutanoyl-CoA(4-) + acyl carrier protein <-> 2-methylbutanoyl-ACP,2-methylbutyryl-ACP + CoA in the cytosol. 2-methylbutanoyl-CoA[acyl-carrier-protein] transferase (EC 2.3.1.180), encoded by ECP030477715_RS08060.
- 12-methyl-tetra-decanoyl-ACP + CoA <-> acyl carrier protein + fa4coa,Anteiso-C15:0 CoA Anteisopentadecanoyl-CoA in the cytosol. 12-methyl-tetra-decanoyl-ACP[acyl-carrier-protein] transferase (EC 2.3.1.180), encoded by ECP030477715_RS08060.
- acyl carrier protein + isobutyryl-CoA(4-) <-> 2-methylpropionyl-ACP,isobutyryl-ACP + CoA in the cytosol. 2-methylpropionyl-CoA[acyl-carrier-protein] transferase (EC 2.3.1.180), encoded by ECP030477715_RS08060.
- 14-methyl-pentadecanoyl-ACP + CoA <-> acyl carrier protein + fa6coa,Iso-C16:0 CoA Isohexadecanoyl-CoA in the cytosol. 14-methyl-pentadecanoyl-ACP[acyl-carrier-protein] transferase (EC 2.3.1.180), encoded by ECP030477715_RS08060.
- 15-methyl-hexa-decanoyl-ACP + CoA <-> acyl carrier protein + fa11coa, Iso-C17:0 CoA Isoheptadecanoyl-CoA in the cytosol. 15-methyl-hexa-decanoyl-ACP[acyl-carrier-protein] transferase (EC 2.3.1.180), encoded by ECP030477715_RS08060.
- 13-methyl-tetra-decanoyl-ACP + CoA <-> acyl carrier protein + fa3coa,Iso-C15:0 CoA Isopentadecanoyl-CoA in the cytosol. 13-methyl-tetra-decanoyl-ACP[acyl-carrier-protein] transferase (EC 2.3.1.180), encoded by ECP030477715_RS08060.
- 12-methyl-tridecanoyl-ACP + CoA <-> acyl carrier protein + fa1coa,Iso-C14:0 CoA Isotetradecanoyl-CoA in the cytosol. 12-methyl-tridecanoyl-ACP[acyl-carrier-protein] transferase (EC 2.3.1.180), encoded by ECP030477715_RS08060.
- acyl carrier protein + Isovaleryl-CoA <-> 3-methylbutanoyl-ACP,isovaleryl-ACP + CoA in the cytosol. 3-methylbutanoyl-CoA[acyl-carrier-protein] transferase (EC 2.3.1.180), encoded by ECP030477715_RS08060.
- CoA + Palmitoyl-ACP (n-C16:0ACP) <-> acyl carrier protein + Palmitoyl-CoA (n-C16:0CoA) in the cytosol. hexadecanoyl-ACP[acyl-carrier-protein] transferase (EC 2.3.1.180), encoded by ECP030477715_RS08060.
- CoA + Octadecanoyl-ACP (n-C18:0ACP) <-> acyl carrier protein + Stearoyl-CoA (n-C18:0CoA) in the cytosol. stearyl-ACP[acyl-carrier-protein] transferase (EC 2.3.1.180), encoded by ECP030477715_RS08060.
- CoA + Myristoyl-ACP (n-C14:0ACP) <-> acyl carrier protein + Tetradecanoyl-CoA (n-C14:0CoA) in the cytosol. tetradecanoyl-ACP[acyl-carrier-protein] transferase (EC 2.3.1.180), encoded by ECP030477715_RS08060.
- 1-tetradecanoyl-sn-glycerol 3-phosphate + Tetradecanoyl-CoA (n-C14:0CoA) -> CoA + 1,2-ditetradecanoyl-sn-glycerol 3-phosphate in the cytosol. myristoyl-1-acylglycerol-3-phosphate O-acyltransferase (EC 2.3.1.51), encoded by ECP030477715_RS18335.
- CTP + H+ + 1,2-ditetradecanoyl-sn-glycerol 3-phosphate -> CDP-1,2-ditetradecanoylglycerol + Diphosphate in the cytosol. CDP-diacylglycerol synthetase (n-C14:0) (EC 2.7.7.41), encoded by ECP030477715_RS09870 or ECP030477715_RS02645.
- CDP-1,2-ditetradecanoylglycerol + H2O -> CMP + 2 H+ + 1,2-ditetradecanoyl-sn-glycerol 3-phosphate in the cytosol. CDP-Diacylglycerol pyrophostatase (n-C14:0) (EC 3.6.1.26), encoded by ECP030477715_RS23085.
- CDP-1,2-ditetradecanoylglycerol + Glycerol 3-phosphate -> CMP + H+ + Phosphatidylglycerophosphate (ditetradecanoyl, n-C14:0) in the cytosol. Phosphatidylglycerol synthase (n-C14:0) (EC 2.7.8.5), encoded by ECP030477715_RS10095 or ECP030477715_RS09865.
- H2O + Phosphatidylglycerophosphate (ditetradecanoyl, n-C14:0) -> Phosphatidylglycerol (ditetradecanoyl, n-C14:0) + phosphate in the cytosol. phosphatidylglycerol phosphate phosphatase (n-C14:0) (EC 3.1.3.27), encoded by ECP030477715_RS03840 or ECP030477715_RS09360.
- 2 Phosphatidylglycerol (ditetradecanoyl, n-C14:0) <-> cardiolipin (tetratetradecanoyl, n-C14:0) + Glycerol in the cytosol. myristoyl-cardiolipin synthase (EC 2.7.8.-), encoded by ECP030477715_RS06430 or ECP030477715_RS09065.
- 2 Phosphatidylglycerol (dihexadecanoyl, n-C16:0) <-> cardiolipin (tetrahexadecanoyl, n-C16:0) + Glycerol in the cytosol. palmitoyl-cardiolipin synthase (EC 2.7.8.-), encoded by ECP030477715_RS06430 or ECP030477715_RS09065.
- 2 Phosphatidylglycerol (dioctadecanoyl, n-C18:0) <-> cardiolipin (tetraoctadecanoyl, n-C18:0) + Glycerol in the cytosol. stearoyl-cardiolipin synthase (EC 2.7.8.-), encoded by ECP030477715_RS06430 or ECP030477715_RS09065.
- 2 Phosphatidylglycerol (12-methyl-tetradecanoyl, anteiso-C15) <-> cardiolipin (12-methyl-tetradecanoyl, anteiso-C15) + Glycerol in the cytosol. anteisopentadecanoyl-cardiolipin synthase (EC 2.7.8.-), encoded by ECP030477715_RS09065 or ECP030477715_RS06430.
- 2 Phosphatidylglycerol (14-methyl-hexadecanoyl, anteiso-C17) <-> cardiolipin (14-methyl-hexadecanoyl, anteiso-C17) + Glycerol in the cytosol. anteisoheptadecanoyl-cardiolipin synthase (EC 2.7.8.-), encoded by ECP030477715_RS09065 or ECP030477715_RS06430.
- 2 Phosphatidylglycerol (12-methyltridecanoyl, iso-C14) <-> cardiolipin (12-methyl-tridecanoyl, iso-C14) + Glycerol in the cytosol. isotetradecanoyl-cardiolipin synthase (EC 2.7.8.-), encoded by ECP030477715_RS06430 or ECP030477715_RS09065.
- 2 Phosphatidylglycerol (13-methyltetradecanoyl, iso-C15) <-> cardiolipin (13-methyl-tetradecanoyl, iso-C15) + Glycerol in the cytosol. isopentadecanoyl-cardiolipin synthase (EC 2.7.8.-), encoded by ECP030477715_RS06430 or ECP030477715_RS09065.
- 2 Phosphatidylglycerol (14-methylpentadecanoyl, iso-C16) <-> cardiolipin (14-methyl-pentadecanoyl, iso-C16) + Glycerol in the cytosol. isohexadecanoyl-cardiolipin synthase (EC 2.7.8.-), encoded by ECP030477715_RS09065 or ECP030477715_RS06430.
- 2 Phosphatidylglycerol (15-methyl-hexadecanoyl, iso-C17) <-> cardiolipin (15-methyl-hexadecanoyl, iso-C17) + Glycerol in the cytosol. isoheptadecanoyl-cardiolipin synthase (EC 2.7.8.-), encoded by ECP030477715_RS09065 or ECP030477715_RS06430.
- Glycerol + NAD+ -> glycerone + H+ + NADH in the cytosol. Glycerol dehydrogenase (EC 1.1.1.6), encoded by ECP030477715_RS05000 or ECP030477715_RS23280.
- ATP + Glycerol -> ADP + Glycerol 3-phosphate + H+ in the cytosol. Glycerol Kinase (EC 2.7.1.30), encoded by ECP030477715_RS23125.
- Dodecanoyl-ACP (n-C12:0ACP) + Glycerol 3-phosphate -> 1-acyl-sn-glycerol 3-phosphate(2-) + acyl carrier protein in the cytosol. glycerol-3-phosphate acyltransferase (C12:0) (EC 2.3.1.15), encoded by ECP030477715_RS23840 or (ECP030477715_RS18585 and ECP030477715_RS08050).
- 1-acyl-sn-glycerol 3-phosphate(2-) + Dodecanoyl-ACP (n-C12:0ACP) -> acyl carrier protein + 1,2-didodecanoyl-sn-glycerol 3-phosphate in the cytosol. 1-tetradecanoyl-sn-glycerol 3-phosphate O-acyltransferase (n-C12:0) (EC 2.3.1.51), encoded by ECP030477715_RS18335.
- CTP + H+ + 1,2-didodecanoyl-sn-glycerol 3-phosphate -> CDP-1,2-didodecanoylglycerol + Diphosphate in the cytosol. CDP-diacylglycerol synthetase (n-C12:0) (EC 2.7.7.41), encoded by ECP030477715_RS02645 or ECP030477715_RS09870.
- CDP-1,2-didodecanoylglycerol + H2O -> CMP + 2 H+ + 1,2-didodecanoyl-sn-glycerol 3-phosphate in the cytosol. CDP-Diacylglycerol pyrophostatase (n-C12:0) (EC 3.6.1.26), encoded by ECP030477715_RS23085.
- CDP-1,2-didodecanoylglycerol + Glycerol 3-phosphate -> CMP + H+ + Phosphatidylglycerophosphate (didodecanoyl, n-C12:0) in the cytosol. Phosphatidylglycerol synthase (n-C12:0) (EC 2.7.8.5), encoded by ECP030477715_RS10095 or ECP030477715_RS09865.
- H2O + Phosphatidylglycerophosphate (didodecanoyl, n-C12:0) -> Phosphatidylglycerol (didodecanoyl, n-C12:0) + phosphate in the cytosol. phosphatidylglycerol phosphate phosphatase (n-C14:0) (EC 3.1.3.27), encoded by ECP030477715_RS03840 or ECP030477715_RS09360.
- CDP-1,2-didodecanoylglycerol + L-serine -> CMP + H+ + phosphatidylserine (didodecanoyl, n-C12:0) in the cytosol. Phosphatidylserine syntase (n-C12:0) (EC 2.7.8.8), encoded by ECP030477715_RS15660.
- H+ + phosphatidylserine (didodecanoyl, n-C12:0) -> CO2 + phosphatidylethanolamine (didodecanoyl, n-C12:0) in the cytosol. Phosphatidylserine decarboxylase (n-C12:0) (EC 4.1.1.65), encoded by ECP030477715_RS24445.
- 1-acyl-sn-glycerol 3-phosphate(2-) + H2O -> laurate + Glycerol 3-phosphate + H+ in the cytosol. Lysophospholipase L1 (2-acylglycerophosphotidate, n-C12:0) (EC 3.1.1.5), encoded by ECP030477715_RS22600.
- Glycerol 3-phosphate + Myristoyl-ACP (n-C14:0ACP) -> 1-tetradecanoyl-sn-glycerol 3-phosphate + acyl carrier protein in the cytosol. glycerol-3-phosphate acyltransferase (C14:0) (EC 2.3.1.15), encoded by ECP030477715_RS23840 or (ECP030477715_RS08050 and ECP030477715_RS18585).
- 1-tetradecanoyl-sn-glycerol 3-phosphate + Myristoyl-ACP (n-C14:0ACP) -> acyl carrier protein + 1,2-ditetradecanoyl-sn-glycerol 3-phosphate in the cytosol. 1-tetradecanoyl-sn-glycerol 3-phosphate O-acyltransferase (n-C14:0) (EC 2.3.1.51), encoded by ECP030477715_RS18335.
- 1-tetradecanoyl-sn-glycerol 3-phosphate + H2O -> Glycerol 3-phosphate + H+ + tetradecanoate (n-C14:0) in the cytosol. Lysophospholipase L1 (2-acylglycerophosphotidate, n-C14:0) (EC 3.1.1.5), encoded by ECP030477715_RS22600.
- Glycerol 3-phosphate + cis-tetradec-7-enoyl-[acyl-carrier protein] (n-C14:1) -> 1-tetradec-7-enoyl-sn-glycerol 3-phosphate + acyl carrier protein in the cytosol. glycerol-3-phosphate acyltransferase (C14:1) (EC 2.3.1.15), encoded by ECP030477715_RS23840 or (ECP030477715_RS08050 and ECP030477715_RS18585).
- 1-tetradec-7-enoyl-sn-glycerol 3-phosphate + cis-tetradec-7-enoyl-[acyl-carrier protein] (n-C14:1) -> acyl carrier protein + 1,2-ditetradec-7-enoyl-sn-glycerol 3-phosphate in the cytosol. 1-tetradec-7-enoyl-sn-glycerol 3-phosphate O-acyltransferase (n-C14:1) (EC 2.3.1.51), encoded by ECP030477715_RS18335.
- CTP + H+ + 1,2-ditetradec-7-enoyl-sn-glycerol 3-phosphate -> CDP-1,2-ditetradec-7-enoylglycerol + Diphosphate in the cytosol. CDP-diacylglycerol synthetase (n-C14:1) (EC 2.7.7.41), encoded by ECP030477715_RS02645 or ECP030477715_RS09870.
- CDP-1,2-ditetradec-7-enoylglycerol + H2O -> CMP + 2 H+ + 1,2-ditetradec-7-enoyl-sn-glycerol 3-phosphate in the cytosol. CDP-Diacylglycerol pyrophostatase (n-C14:1) (EC 3.6.1.26), encoded by ECP030477715_RS23085.
- CDP-1,2-ditetradec-7-enoylglycerol + Glycerol 3-phosphate -> CMP + H+ + Phosphatidylglycerophosphate (ditetradec-7-enoyl, n-C14:1) in the cytosol. Phosphatidylglycerol synthase (n-C14:1) (EC 2.7.8.5), encoded by ECP030477715_RS09865 or ECP030477715_RS10095.
- H2O + Phosphatidylglycerophosphate (ditetradec-7-enoyl, n-C14:1) -> Phosphatidylglycerol (ditetradec-7-enoyl, n-C14:1) + phosphate in the cytosol. phosphatidylglycerol phosphate phosphatase (n-C14:1) (EC 3.1.3.27), encoded by ECP030477715_RS03840 or ECP030477715_RS09360.
- CDP-1,2-ditetradec-7-enoylglycerol + L-serine -> CMP + H+ + phosphatidylserine (ditetradec-7-enoyl, n-C14:1) in the cytosol. Phosphatidylserine syntase (n-C14:1) (EC 2.7.8.8), encoded by ECP030477715_RS15660.
- H+ + phosphatidylserine (ditetradec-7-enoyl, n-C14:1) -> CO2 + phosphatidylethanolamine (ditetradec-7-enoyl, n-C14:1) in the cytosol. Phosphatidylserine decarboxylase (n-C14:1) (EC 4.1.1.65), encoded by ECP030477715_RS24445.
- 1-tetradec-7-enoyl-sn-glycerol 3-phosphate + H2O -> Glycerol 3-phosphate + H+ + tetradecenoate (n-C14:1) in the cytosol. Lysophospholipase L1 (2-acylglycerophosphotidate, n-C14:1) (EC 3.1.1.5), encoded by ECP030477715_RS22600.
- Glycerol 3-phosphate + Palmitoyl-ACP (n-C16:0ACP) -> 1-hexadecanoyl-sn-glycerol 3-phosphate + acyl carrier protein in the cytosol. glycerol-3-phosphate acyltransferase (C16:0) (EC 2.3.1.15), encoded by ECP030477715_RS23840 or (ECP030477715_RS08050 and ECP030477715_RS18585).
- 1-hexadecanoyl-sn-glycerol 3-phosphate + Palmitoyl-CoA (n-C16:0CoA) -> CoA + 1,2-dihexadecanoyl-sn-glycerol 3-phosphate in the cytosol. palmitoyl-1-acylglycerol-3-phosphate O-acyltransferase (EC 2.3.1.51), encoded by ECP030477715_RS18335.
- CTP + H+ + 1,2-dihexadecanoyl-sn-glycerol 3-phosphate -> CDP-1,2-dihexadecanoylglycerol + Diphosphate in the cytosol. CDP-diacylglycerol synthetase (n-C16:0) (EC 2.7.7.41), encoded by ECP030477715_RS02645 or ECP030477715_RS09870.
- CDP-1,2-dihexadecanoylglycerol + H2O -> CMP + 2 H+ + 1,2-dihexadecanoyl-sn-glycerol 3-phosphate in the cytosol. CDP-Diacylglycerol pyrophostatase (n-C16:0) (EC 3.6.1.26), encoded by ECP030477715_RS23085.
- CDP-1,2-dihexadecanoylglycerol + Glycerol 3-phosphate -> CMP + H+ + Phosphatidylglycerophosphate (dihexadecanoyl, n-C16:0) in the cytosol. Phosphatidylglycerol synthase (n-C16:0) (EC 2.7.8.5), encoded by ECP030477715_RS09865 or ECP030477715_RS10095.
- H2O + Phosphatidylglycerophosphate (dihexadecanoyl, n-C16:0) -> Phosphatidylglycerol (dihexadecanoyl, n-C16:0) + phosphate in the cytosol. phosphatidylglycerol phosphate phosphatase (n-C16:0) (EC 3.1.3.27), encoded by ECP030477715_RS03840 or ECP030477715_RS09360.
- CDP-1,2-dihexadecanoylglycerol + L-serine -> CMP + H+ + phosphatidylserine (dihexadecanoyl, n-C16:0) in the cytosol. Phosphatidylserine syntase (n-C16:0) (EC 2.7.8.8), encoded by ECP030477715_RS15660.
- H+ + phosphatidylserine (dihexadecanoyl, n-C16:0) -> CO2 + phosphatidylethanolamine (dihexadecanoyl, n-C16:0) in the cytosol. Phosphatidylserine decarboxylase (n-C16:0) (EC 4.1.1.65), encoded by ECP030477715_RS24445.
- 1-hexadecanoyl-sn-glycerol 3-phosphate + Palmitoyl-ACP (n-C16:0ACP) -> acyl carrier protein + 1,2-dihexadecanoyl-sn-glycerol 3-phosphate in the cytosol. 1-hexadecanoyl-sn-glycerol 3-phosphate O-acyltransferase (n-C16:0) (EC 2.3.1.51), encoded by ECP030477715_RS18335.
- 1-hexadecanoyl-sn-glycerol 3-phosphate + H2O -> Glycerol 3-phosphate + H+ + Hexadecanoate (n-C16:0) in the cytosol. Lysophospholipase L1 (2-acylglycerophosphotidate, n-C16:0) (EC 3.1.1.5), encoded by ECP030477715_RS22600.
- Glycerol 3-phosphate + cis-hexadec-9-enoyl-[acyl-carrier protein] (n-C16:1) -> 1-hexadec-9-enoyl-sn-glycerol 3-phosphate + acyl carrier protein in the cytosol. glycerol-3-phosphate acyltransferase (C16:1) (EC 2.3.1.15), encoded by ECP030477715_RS23840 or (ECP030477715_RS18585 and ECP030477715_RS08050).
- 1-hexadec-9-enoyl-sn-glycerol 3-phosphate + cis-hexadec-9-enoyl-[acyl-carrier protein] (n-C16:1) -> acyl carrier protein + 1,2-dihexadec-9-enoyl-sn-glycerol 3-phosphate in the cytosol. 1-hexadec-7-enoyl-sn-glycerol 3-phosphate O-acyltransferase (n-C16:1) (EC 2.3.1.51), encoded by ECP030477715_RS18335.
- CTP + H+ + 1,2-dihexadec-9-enoyl-sn-glycerol 3-phosphate -> CDP-1,2-dihexadec-9-enoylglycerol + Diphosphate in the cytosol. CDP-diacylglycerol synthetase (n-C16:1) (EC 2.7.7.41), encoded by ECP030477715_RS09870 or ECP030477715_RS02645.
- CDP-1,2-dihexadec-9-enoylglycerol + H2O -> CMP + 2 H+ + 1,2-dihexadec-9-enoyl-sn-glycerol 3-phosphate in the cytosol. CDP-Diacylglycerol pyrophostatase (n-C16:1) (EC 3.6.1.26), encoded by ECP030477715_RS23085.
- CDP-1,2-dihexadec-9-enoylglycerol + Glycerol 3-phosphate -> CMP + H+ + Phosphatidylglycerophosphate (dihexadec-9-enoyl, n-C16:1) in the cytosol. Phosphatidylglycerol synthase (n-C16:1) (EC 2.7.8.5), encoded by ECP030477715_RS10095 or ECP030477715_RS09865.
- H2O + Phosphatidylglycerophosphate (dihexadec-9-enoyl, n-C16:1) -> Phosphatidylglycerol (dihexadec-9-enoyl, n-C16:1) + phosphate in the cytosol. phosphatidylglycerol phosphate phosphatase (n-C16:1) (EC 3.1.3.27), encoded by ECP030477715_RS03840 or ECP030477715_RS09360.
- CDP-1,2-dihexadec-9-enoylglycerol + L-serine -> CMP + H+ + phosphatidylserine (dihexadec-9-enoyl, n-C16:1) in the cytosol. Phosphatidylserine syntase (n-C16:1) (EC 2.7.8.8), encoded by ECP030477715_RS15660.
- H+ + phosphatidylserine (dihexadec-9-enoyl, n-C16:1) -> CO2 + phosphatidylethanolamine (dihexadec-9enoyl, n-C16:1) in the cytosol. Phosphatidylserine decarboxylase (n-C16:1) (EC 4.1.1.65), encoded by ECP030477715_RS24445.
- 1-hexadec-9-enoyl-sn-glycerol 3-phosphate + H2O -> Glycerol 3-phosphate + H+ + Hexadecenoate (n-C16:1) in the cytosol. Lysophospholipase L1 (2-acylglycerophosphotidate, n-C16:1) (EC 3.1.1.5), encoded by ECP030477715_RS22600.
- Glycerol 3-phosphate + Octadecanoyl-ACP (n-C18:0ACP) -> 1-octadecanoyl-sn-glycerol 3-phosphate + acyl carrier protein in the cytosol. glycerol-3-phosphate acyltransferase (C18:0) (EC 2.3.1.15), encoded by ECP030477715_RS23840 or (ECP030477715_RS08050 and ECP030477715_RS18585).
- 1-octadecanoyl-sn-glycerol 3-phosphate + Stearoyl-CoA (n-C18:0CoA) -> CoA + 1,2-dioctadecanoyl-sn-glycerol 3-phosphate in the cytosol. stearoyl-1-acylglycerol-3-phosphate O-acyltransferase (EC 2.3.1.51), encoded by ECP030477715_RS18335.
- CTP + H+ + 1,2-dioctadecanoyl-sn-glycerol 3-phosphate -> CDP-1,2-dioctadecanoylglycerol + Diphosphate in the cytosol. CDP-diacylglycerol synthetase (n-C18:0) (EC 2.7.7.41), encoded by ECP030477715_RS09870 or ECP030477715_RS02645.
- CDP-1,2-dioctadecanoylglycerol + H2O -> CMP + 2 H+ + 1,2-dioctadecanoyl-sn-glycerol 3-phosphate in the cytosol. CDP-Diacylglycerol pyrophostatase (n-C18:0) (EC 3.6.1.26), encoded by ECP030477715_RS23085.
- CDP-1,2-dioctadecanoylglycerol + Glycerol 3-phosphate -> CMP + H+ + Phosphatidylglycerophosphate (dioctadecanoyl, n-C18:0) in the cytosol. Phosphatidylglycerol synthase (n-C18:0) (EC 2.7.8.5), encoded by ECP030477715_RS10095 or ECP030477715_RS09865.
- H2O + Phosphatidylglycerophosphate (dioctadecanoyl, n-C18:0) -> Phosphatidylglycerol (dioctadecanoyl, n-C18:0) + phosphate in the cytosol. phosphatidylglycerol phosphate phosphatase (n-C18:0) (EC 3.1.3.27), encoded by ECP030477715_RS03840 or ECP030477715_RS09360.
- CDP-1,2-dioctadecanoylglycerol + L-serine -> CMP + H+ + phosphatidylserine (dioctadecanoyl, n-C18:0) in the cytosol. Phosphatidylserine syntase (n-C18:0) (EC 2.7.8.8), encoded by ECP030477715_RS15660.
- H+ + phosphatidylserine (dioctadecanoyl, n-C18:0) -> CO2 + phosphatidylethanolamine (dioctadecanoyl, n-C18:0) in the cytosol. Phosphatidylserine decarboxylase (n-C18:0) (EC 4.1.1.65), encoded by ECP030477715_RS24445.
- 1-octadecanoyl-sn-glycerol 3-phosphate + Octadecanoyl-ACP (n-C18:0ACP) -> acyl carrier protein + 1,2-dioctadecanoyl-sn-glycerol 3-phosphate in the cytosol. 1-octadecanoyl-sn-glycerol 3-phosphate O-acyltransferase (n-C18:0) (EC 2.3.1.51), encoded by ECP030477715_RS18335.
- 1-octadecanoyl-sn-glycerol 3-phosphate + H2O -> Glycerol 3-phosphate + H+ + octadecanoate (n-C18:0) in the cytosol. Lysophospholipase L1 (2-acylglycerophosphotidate, n-C18:0) (EC 3.1.1.5), encoded by ECP030477715_RS22600.
- Glycerol 3-phosphate + cis-octadec-11-enoyl-[acyl-carrier protein] (n-C18:1) -> 1-octadec-11-enoyl-sn-glycerol 3-phosphate + acyl carrier protein in the cytosol. glycerol-3-phosphate acyltransferase (C18:1) (EC 2.3.1.15), encoded by ECP030477715_RS23840 or (ECP030477715_RS08050 and ECP030477715_RS18585).
- 1-octadec-11-enoyl-sn-glycerol 3-phosphate + cis-octadec-11-enoyl-[acyl-carrier protein] (n-C18:1) -> acyl carrier protein + 1,2-dioctadec-11-enoyl-sn-glycerol 3-phosphate in the cytosol. 1-octadec-7-enoyl-sn-glycerol 3-phosphate O-acyltransferase (n-C18:1) (EC 2.3.1.51), encoded by ECP030477715_RS18335.
- CTP + H+ + 1,2-dioctadec-11-enoyl-sn-glycerol 3-phosphate -> CDP-1,2-dioctadec-11-enoylglycerol + Diphosphate in the cytosol. CDP-diacylglycerol synthetase (n-C18:1) (EC 2.7.7.41), encoded by ECP030477715_RS09870 or ECP030477715_RS02645.
- CDP-1,2-dioctadec-11-enoylglycerol + H2O -> CMP + 2 H+ + 1,2-dioctadec-11-enoyl-sn-glycerol 3-phosphate in the cytosol. CDP-Diacylglycerol pyrophostatase (n-C18:1) (EC 3.6.1.26), encoded by ECP030477715_RS23085.
- CDP-1,2-dioctadec-11-enoylglycerol + Glycerol 3-phosphate -> CMP + H+ + Phosphatidylglycerophosphate (dioctadec-11-enoyl, n-C18:1) in the cytosol. Phosphatidylglycerol synthase (n-C18:1) (EC 2.7.8.5), encoded by ECP030477715_RS09865 or ECP030477715_RS10095.
- H2O + Phosphatidylglycerophosphate (dioctadec-11-enoyl, n-C18:1) -> Phosphatidylglycerol (dioctadec-11-enoyl, n-C18:1) + phosphate in the cytosol. phosphatidylglycerol phosphate phosphatase (n-C18:1) (EC 3.1.3.27), encoded by ECP030477715_RS03840 or ECP030477715_RS09360.
- CDP-1,2-dioctadec-11-enoylglycerol + L-serine -> CMP + H+ + phosphatidylserine (dioctadec-11-enoyl, n-C18:1) in the cytosol. Phosphatidylserine syntase (n-C18:1) (EC 2.7.8.8), encoded by ECP030477715_RS15660.
- H+ + phosphatidylserine (dioctadec-11-enoyl, n-C18:1) -> CO2 + phosphatidylethanolamine (dioctadec-11-enoyl, n-C18:1) in the cytosol. Phosphatidylserine decarboxylase (n-C18:1) (EC 4.1.1.65), encoded by ECP030477715_RS24445.
- 1-octadec-11-enoyl-sn-glycerol 3-phosphate + H2O -> Glycerol 3-phosphate + H+ + octadecenoate (n-C18:1) in the cytosol. Lysophospholipase L1 (2-acylglycerophosphotidate, n-C18:1) (EC 3.1.1.5), encoded by ECP030477715_RS22600.
- fa4coa,Anteiso-C15:0 CoA Anteisopentadecanoyl-CoA + Glycerol 3-phosphate + H+ -> 1-anteisopentadecanoyl-sn-glycerol 3-phosphate (12-methyl-tetradecanoyl, anteiso-C15) + CoA in the cytosol. anteisopentadecanoyl-glycerol-3-phosphate O-acyltransferase (EC 2.3.1.15), encoded by ECP030477715_RS23840 or (ECP030477715_RS08050 and ECP030477715_RS18585).
- 1-anteisopentadecanoyl-sn-glycerol 3-phosphate (12-methyl-tetradecanoyl, anteiso-C15) + fa4coa,Anteiso-C15:0 CoA Anteisopentadecanoyl-CoA -> CoA + H+ + 1,2-dianteisopentadecanoyl-sn-glycerol 3-phosphate (12-methyl-tetradecanoyl, anteiso-C15) in the cytosol. anteisopentadecanoyl-1-acylglycerol-3-phosphate O-acyltransferase (EC 2.3.1.51), encoded by ECP030477715_RS18335.
- CTP + H+ + 1,2-dianteisopentadecanoyl-sn-glycerol 3-phosphate (12-methyl-tetradecanoyl, anteiso-C15) -> CDP-1,2-dianteisopentadecanoylglycerol (12-methyl-tetradecanoyl, anteiso-C15) + Diphosphate in the cytosol. anteisopentadecanoyl-phosphatidate cytidylyltransferase (EC 2.7.7.41), encoded by ECP030477715_RS02645 or ECP030477715_RS09870.
- CDP-1,2-dianteisopentadecanoylglycerol (12-methyl-tetradecanoyl, anteiso-C15) + Glycerol 3-phosphate -> CMP + H+ + Phosphatidylglycerophosphate (12-methyl-tetradecanoyl, anteiso-C15) in the cytosol. anteisopentadecanoyl-CDPdiacylglycerolsn-glycerol-3-phosphate 3-phosphatidyltransferase (EC 2.7.8.5), encoded by ECP030477715_RS10095 or ECP030477715_RS09865.
- H2O + Phosphatidylglycerophosphate (12-methyl-tetradecanoyl, anteiso-C15) -> Phosphatidylglycerol (12-methyl-tetradecanoyl, anteiso-C15) + phosphate in the cytosol. anteisopentadecanoyl-Phosphatidylglycerophosphate phosphohydrolase (EC 3.1.3.27), encoded by ECP030477715_RS03840 or ECP030477715_RS09360.
- CDP-1,2-dianteisopentadecanoylglycerol (12-methyl-tetradecanoyl, anteiso-C15) + L-serine -> CMP + H+ + Phosphatidylserine (12-methyl-tetradecanoyl, anteiso-C15) in the cytosol. anteisopentadecanoyl-CDPdiacylglycerol-serine O-phosphatidyltransferase (EC 2.7.8.8), encoded by ECP030477715_RS15660.
- H+ + Phosphatidylserine (12-methyl-tetradecanoyl, anteiso-C15) -> CO2 + Phosphatidylethanolamine (12-methyl-tetradecanoyl, anteiso-C15) in the cytosol. anteisopentadecanoyl-phosphatidylserine decarboxylase (EC 4.1.1.65), encoded by ECP030477715_RS24445.
- fa12coa,Anteiso-C17:0 CoA Anteisoheptadecanoyl-CoA + Glycerol 3-phosphate -> 1-anteisoheptadecanoyl-sn-glycerol 3-phosphate (14-methyl-hexadecanoyl, anteiso-C17) + CoA in the cytosol. anteisoheptadecanoyl-glycerol-3-phosphate O-acyltransferase (EC 2.3.1.15), encoded by ECP030477715_RS23840 or (ECP030477715_RS18585 and ECP030477715_RS08050).
- 1-anteisoheptadecanoyl-sn-glycerol 3-phosphate (14-methyl-hexadecanoyl, anteiso-C17) + fa12coa,Anteiso-C17:0 CoA Anteisoheptadecanoyl-CoA -> CoA + 1,2-dianteisoheptadecanoyl-sn-glycerol 3-phosphate (14-methyl-hexadecanoyl, anteiso-C17) in the cytosol. anteisoheptadecanoyl-1-acylglycerol-3-phosphate O-acyltransferase (EC 2.3.1.51), encoded by ECP030477715_RS18335.
- CTP + H+ + 1,2-dianteisoheptadecanoyl-sn-glycerol 3-phosphate (14-methyl-hexadecanoyl, anteiso-C17) -> CDP-1,2-dianteisoheptadecanoylglycerol (14-methyl-hexadecanoyl, anteiso-C17) + Diphosphate in the cytosol. anteisoheptadecanoyl-phosphatidate cytidylyltransferase (EC 2.7.7.41), encoded by ECP030477715_RS02645 or ECP030477715_RS09870.